One subsystem of AGORA2 Escherichia coli KTE88, a genome-scale metabolic model of Escherichia coli KTE88, version 2.01: 15 reactions and 22 genes.

1. galactose-6-phosphate isomerase, EC 5.3.1.26
   6-Phospho-D-galactose <-> D-Tagatose 6-phosphate  (cytosol)
   Genes: WP_000151721.1 or WGS_RS01240

2. Galactitol-1-phosphate dehydrogenase, EC 1.1.1.251
   Galactitol 1-phosphate + NAD+ <-> H+ + NADH + D-Tagatose 6-phosphate  (cytosol)
   Genes: (WGS_RS13630 or WP_000844241.1) or (WGS_RS13630 or WP_000844241.1)

3. galactonate dehydratase, EC 4.2.1.6
   D-Galactonate -> 2-Dehydro-3-deoxy-D-galactonate + H2O  (cytosol)
   Genes: WGS_RS05520 or WGS_RS05520

4. 2-dehydro-3-deoxygalactonokinase, EC 2.7.1.58
   2-Dehydro-3-deoxy-D-galactonate + ATP -> 2-Dehydro-3-deoxy-D-galactonate 6-phosphate + ADP + H+  (cytosol)
   Genes: WGS_RS04770 or WGS_RS05510

5. 2-dehydro-3-deoxy-6-phosphogalactonate aldolase, EC 4.1.2.21
   2-Dehydro-3-deoxy-D-galactonate 6-phosphate <-> Glyceraldehyde 3-phosphate + Pyruvate  (cytosol)
   Genes: (WGS_RS05515 or WGS_RS04775) or WGS_RS08760

6. Tagatose-bisphosphate aldolase, EC 4.1.2.40
   D-Tagatose 1,6-biphosphate <-> Dihydroxyacetone phosphate + Glyceraldehyde 3-phosphate  (cytosol)
   Genes: WGS_RS08285

7. galactitol-1-phosphate:NAD+ oxidoreductase
   Galactitol 1-phosphate + NAD+ <-> L-Tagatose 6-phosphate + NADH  (cytosol)
   Genes: WP_000844241.1 or WGS_RS13630

8. 3-Ketolactose galactohydrolase
   3-Ketolactose + H2O <-> 3-Keto-beta-D-galactose + beta D-glucose  (cytosol)
   Genes: WGS_RS22050

9. b-galactosidase, EC 3.2.1.23
   H2O + Lactose -> D-Galactose + D-glucose  (cytosol)
   Genes: WGS_RS22050 or WGS_RS22050

10. Galactokinase, EC 2.7.1.6
   ATP + D-Galactose -> ADP + D-galactopyranose 1-phosphate + H+  (cytosol)
   Genes: WGS_RS20075 or WP_000053414.1

11. Galactose-1-Phosphate Uridylyltransferase, EC 2.7.7.10, 2.7.7.64
   D-galactopyranose 1-phosphate + H+ + UTP <-> Diphosphate + UDP-D-galactose(2-)  (cytosol)
   Genes: WGS_RS20070 or WP_000191520.1

12. UDPglucose 4-Epimerase, EC 5.1.3.2
   UDPglucose <-> UDP-D-galactose(2-)  (cytosol)
   Genes: WGS_RS20065 or WP_001265443.1

13. UDPglucose-Hexose-1-Phosphate Uridylyltransferase, EC 2.7.7.12
   D-galactopyranose 1-phosphate + UDPglucose <-> D-Glucose 1-phosphate + UDP-D-galactose(2-)  (cytosol)

14. UTP-Glucose-1-Phosphate Uridylyltransferase, EC 2.7.7.9
   D-Glucose 1-phosphate + H+ + UTP <-> Diphosphate + UDPglucose  (cytosol)
   Genes: WGS_RS17735 or WP_000718995.1 or WGS_RS13840

15. 1,4-Lactone hydroxyacylhydrolase
   1,4-Lactone + H2O <-> 4-Hydroxyacid + H+  (cytosol)
   Genes: WP_000635528.1

Subsystem: Galactose metabolism